Path2Models BMID000000140295: Carbon fixation pathways in prokaryotes
Organism: Eubacterium rectale (strain ATCC 33656 / VPI 0990)
21 reactions and 25 genes.
The model assigns no subsystems; reactions are grouped by the KEGG pathway of their KEGG reaction, so a group may be only a fragment of its pathway. Arrows are two-way because the pipeline did not curate directions.

1. (S)-malate hydro-lyase (fumarate-forming) (MNXR2338_i), EC 4.2.1.2
   H2O + fumarate(2-) ⇌ (S)-malate  (intracellular)
   Genes: EUBREC_0007 or EUBREC_0009

2. isocitrate hydro-lyase (cis-aconitate-forming) (MNXR30609_i), EC 4.2.1.3
   H2O + cis-aconitate(3-) ⇌ isocitrate(3-)  (intracellular)
   Genes: EUBREC_0024

3. Isocitrate:NADP+ oxidoreductase (decarboxylating) (MNXR31729_i), EC 1.1.1.42
   CO(2) + 2-oxoglutarate + NADPH ⇌ NADP(+) + isocitrate(3-)  (intracellular)
   Genes: EUBREC_1968

4. 5,10-methylenetetrahydrofolate:NADP+ oxidoreductase (MNXR3642_i), EC 1.5.1.5
   (6R)-5,10-methylenetetrahydrofolate + NADP(+) ⇌ (6R)-5,10-methenyltetrahydrofolate + NADPH  (intracellular)
   Genes: EUBREC_1957

5. 5,10-Methenyltetrahydrofolate 5-hydrolase (decyclizing) (MNXR3641_i), EC 3.5.4.9, 6.3.4.3
   H2O + (6R)-5,10-methenyltetrahydrofolate ⇌ H(+) + 10-formyltetrahydrofolate(2-)  (intracellular)
   Genes: EUBREC_1957

6. Formate:tetrahydrofolate ligase (ADP-forming) (MNXR2319_i), EC 3.5.4.9, 6.3.4.3
   ATP + formate + (6S)-5,6,7,8-tetrahydrofolate ⇌ 10-formyltetrahydrofolate(2-) + ADP + phosphate  (intracellular)
   Genes: EUBREC_1958 or EUBREC_1126 or EUBREC_1567

7. citrate hydro-lyase (cis-aconitate-forming) (MNXR443_i), EC 4.2.1.3, 4.2.1.4
   H2O + cis-aconitate(3-) ⇌ citrate  (intracellular)
   Genes: EUBREC_0024

8. acetyl-CoA:oxaloacetate C-acetyltransferase [(pro-S)-carboxymethyl-forming, ADP-phosphorylating] (MNXR389_i), EC 2.3.3.8, 4.1.3.6
   CoA + citrate + ATP ⇌ acetyl-CoA(4-) + oxaloacetate + ADP + phosphate  (intracellular)
   Genes: EUBREC_1175 or EUBREC_3489

9. Acetyl-CoA:acetyl-CoA C-acetyltransferase (MNXR341_i), EC 2.3.1.16, 2.3.1.9
   CoA + acetoacetyl-CoA(4-) ⇌ 2 acetyl-CoA(4-)  (intracellular)
   Genes: EUBREC_0733

10. acetyl-CoA:phosphate acetyltransferase (MNXR4502_i), EC 2.3.1.8
   CoA + acetyl phosphate(2-) ⇌ acetyl-CoA(4-) + phosphate  (intracellular)
   Genes: EUBREC_1443

11. Acetyl-CoA:carbon-dioxide ligase (ADP-forming) (MNXR358_i), EC 6.4.1.2
   H(+) + malonyl-CoA(5-) + ADP + phosphate ⇌ acetyl-CoA(4-) + ATP + bicarbonate  (intracellular)
   Genes: EUBREC_3141

12. Pyruvate:carbon-dioxide ligase (ADP-forming) (MNXR4112_i), EC 6.4.1.1
   pyruvate + ATP + bicarbonate ⇌ H(+) + oxaloacetate + ADP + phosphate  (intracellular)
   Genes: EUBREC_1629 or EUBREC_1630

13. phosphate:oxaloacetate carboxy-lyase (adding phosphate;phosphoenolpyruvate-forming) (MNXR4381_i), EC 4.1.1.31
   H(+) + oxaloacetate + phosphate ⇌ CO(2) + H2O + phosphoenolpyruvate  (intracellular)
   Genes: EUBREC_2002

14. carbon-monoxide,water:ferredoxin oxidoreductase (MNXR8397_i), EC 1.2.7.4
   CO(2) + reduced ferredoxin ⇌ oxidized ferredoxin + H2O + carbon monoxide(1+)  (intracellular)
   Genes: EUBREC_3155

15. pyruvate:ferredoxin 2-oxidoreductase (CoA-acetylating) (MNXR56605_i), EC 1.2.7.-, 1.2.7.1
   H(+) + CO(2) + reduced ferredoxin + acetyl-CoA(4-) ⇌ CoA + oxidized ferredoxin + pyruvate  (intracellular)
   Genes: EUBREC_0469 or EUBREC_1472

16. ATP:pyruvate,phosphate phosphotransferase (MNXR4389_i), EC 2.7.9.1
   pyruvate + ATP + phosphate ⇌ H(+) + diphosphate(3-) + AMP + phosphoenolpyruvate  (intracellular)
   Genes: EUBREC_1857

17. ATP:pyruvate,water phosphotransferase (MNXR4414_i), EC 2.7.9.2
   H2O + pyruvate + ATP ⇌ 2 H(+) + AMP + phosphoenolpyruvate + phosphate  (intracellular)
   Genes: EUBREC_3176

18. ATP:acetate phosphotransferase (MNXR390_i), EC 2.7.2.1, 2.7.2.15
   acetyl phosphate(2-) + ADP ⇌ acetate + ATP  (intracellular)
   Genes: EUBREC_1494

19. 5-methyltetrahydrofolate:NAD+ oxidoreductase (MNXR3644_i), EC 1.5.1.20
   H(+) + NADH(2-) + (6R)-5,10-methylenetetrahydrofolate ⇌ 5-methyltetrahydrofolate(2-) + NAD(+)  (intracellular)
   Genes: EUBREC_2200

20. (S)-3-Hydroxybutanoyl-CoA:NAD+ oxidoreductase (MNXR2899_i), EC 1.1.1.157, 1.1.1.211, 1.1.1.35
   H(+) + NADH(2-) + acetoacetyl-CoA(4-) ⇌ (S)-3-hydroxybutanoyl-CoA(4-) + NAD(+)  (intracellular)
   Genes: EUBREC_0734

21. (S)-3-Hydroxybutanoyl-CoA hydro-lyase (MNXR1863_i), EC 4.2.1.-, 4.2.1.116, 4.2.1.17, 4.2.1.55
   H2O + crotonoyl-CoA(4-) ⇌ (S)-3-hydroxybutanoyl-CoA(4-)  (intracellular)
   Genes: EUBREC_1017